Pentose and glucuronate interconversions in Saccharomyces cerevisiae S288C
Subsystem of Saccharomyces cerevisiae S288c (tkn-tub/bioelectrodynamics), a genome-scale metabolic model of Saccharomyces cerevisiae S288C. It holds 4 reactions.
The model file names no subsystems; reactions are grouped by the subsystem or pathway that their identifiers have in BiGG, VMH, KEGG or MetaCyc, so a group may be only a fragment of its pathway.

1. arabinose reductase (AUXOSARABR)
   L Arabinose + H + Nicotinamide adenine dinucleotide phosphate reduced → L Arabinitol + NADP+  (AUXOS)

2. arabinose reductase (PROTSARABR)
   L Arabinose + H + Nicotinamide adenine dinucleotide phosphate reduced → L Arabinitol + NADP+  (PROTS)

3. xylitol dehydrogenase D xyulose forming (AUXOSXYLTD_D)
   NAD+ + Xylitol → H + Nicotinamide adenine dinucleotide reduced + D Xylulose  (AUXOS)

4. xylitol dehydrogenase D xyulose forming (PROTSXYLTD_D)
   NAD+ + Xylitol → H + Nicotinamide adenine dinucleotide reduced + D Xylulose  (PROTS)